Path2Models BMID000000140719: Cysteine and methionine metabolism
Organism: Halothermothrix orenii (strain H 168 / OCM 544 / DSM 9562)
25 reactions and 32 genes.
The model assigns no subsystems; reactions are grouped by the KEGG pathway of their KEGG reaction, so a group may be only a fragment of its pathway. Arrows are two-way because the pipeline did not curate directions.

- ATP + L-aspartate(1-) ⇌ 4-phosphonato-L-aspartic acid(2-) + ADP in the intracellular. ATP:L-aspartate 4-phosphotransferase (EC 2.7.2.4), encoded by Hore_08040 or Hore_08680 or MetaCyc_GHB1_840_MONOMER or MetaCyc_GHB1_904_MONOMER. KEGG R00480.
- H(+) + 4-phosphonato-L-aspartic acid(2-) + NADPH ⇌ L-aspartate 4-semialdehyde + NADP(+) + phosphate in the intracellular. L-Aspartate-4-semialdehyde:NADP+ oxidoreductase (phosphorylating) (EC 1.2.1.11), encoded by Hore_08670 or MetaCyc_GHB1_903_MONOMER. KEGG R02291.
- H(+) + NADH(2-) + L-aspartate 4-semialdehyde ⇌ L-homoserine zwitterion + NAD(+) in the intracellular. L-Homoserine:NAD+ oxidoreductase (EC 1.1.1.3), encoded by Hore_08020. KEGG R01773.
- H(+) + L-aspartate 4-semialdehyde + NADPH ⇌ L-homoserine zwitterion + NADP(+) in the intracellular. L-homoserine:NADP+ oxidoreductase (EC 1.1.1.3), encoded by Hore_08020 or MetaCyc_GHB1_838_MONOMER. KEGG R01775.
- CoA + O-acetyl-L-homoserine zwitterion ⇌ acetyl-CoA(4-) + L-homoserine zwitterion in the intracellular. Acetyl-CoA:L-homoserine O-acetyltransferase (EC 2.3.1.31), encoded by Hore_19560 or MetaCyc_GHB1_2022_MONOMER. KEGG R01776.
- CoA + O-acetyl-L-serine zwitterion ⇌ acetyl-CoA(4-) + L-serine in the intracellular. acetyl-CoA:L-serine O-acetyltransferase (EC 2.3.1.30), encoded by Hore_23070 or MetaCyc_GHB1_2383_MONOMER. KEGG R00586.
- 2-aminoacrylic acid + H2O ⇌ L-serine in the intracellular. L-Serine hydro-lyase (EC 4.3.1.17), encoded by Hore_16330 or Hore_16340. KEGG R00590.
- H2O + L-cystathionine dizwitterion ⇌ homocysteine zwitterion + L-serine in the intracellular. L-serine hydro-lyase (adding homocysteine; L-cystathionine-forming) (EC 4.2.1.22), encoded by MetaCyc_GHB1_2181_MONOMER. KEGG R01290.
- L-methionine zwitterion + (6S)-5,6,7,8-tetrahydrofolate ⇌ homocysteine zwitterion + 5-methyltetrahydrofolate(2-) in the intracellular. 5-Methyltetrahydrofolate:L-homocysteine S-methyltransferase (EC 2.1.1.13, 2.1.1.14), encoded by Hore_15360 or Hore_19590 or MetaCyc_GHB1_1594_MONOMER. KEGG R00946.
- O-acetyl-L-homoserine zwitterion + hydrogen sulfide ⇌ homocysteine zwitterion + acetate in the intracellular. O-acetyl-L-homoserine:hydrogen sulfide S-(3-amino-3-carboxypropyl)transferase (EC 2.5.1.49, 4.2.99.10, 4.2.99.8), encoded by Hore_19570 or MetaCyc_GHB1_2023_MONOMER. KEGG R01287.
- acetate + L-cysteine zwitterion ⇌ O-acetyl-L-serine zwitterion + hydrogen sulfide in the intracellular. O3-acetyl-L-serine:hydrogen-sulfide 2-amino-2-carboxyethyltransferase (EC 2.5.1.47, 2.5.1.49, 2.5.1.65, 4.2.99.8), encoded by Hore_23060 or MetaCyc_GHB1_2023_MONOMER or MetaCyc_GHB1_2382_MONOMER. KEGG R00897.
- H(+) + S-sulfo-L-cysteine + acetate ⇌ trioxidosulfanidosulfate(1-) + O-acetyl-L-serine zwitterion in the intracellular. O3-Acetyl-L-serine acetate-lyase (adding hydrogen sulfide) (EC 2.5.1.47, 2.5.1.48), encoded by MetaCyc_GHB1_2023_MONOMER or MetaCyc_GHB1_2382_MONOMER. KEGG R03132.
- H(+) + thioredoxin + trioxidosulfanidosulfate(1-) + O-acetyl-L-homoserine zwitterion ⇌ homocysteine zwitterion + thioredoxin disulfide + acetate + HSO(3)(-) in the intracellular. O-acetyl-L-homoserine acetate-lyase (L-homocysteine forming) (EC 2.5.1.49), encoded by Hore_19570. KEGG R02026.
- H(+) + S-adenosyl-L-homocysteine + L-methionine zwitterion ⇌ homocysteine zwitterion + S-adenosyl-L-methionine in the intracellular. S-Adenosyl-L-methionine:L-homocysteine S-methyltransferase (EC 2.1.1.-, 2.1.1.10), encoded by Hore_15360 or Hore_19590 or MetaCyc_GHB1_2025_MONOMER. KEGG R00650.
- H2O + ATP + L-methionine zwitterion ⇌ diphosphate(3-) + S-adenosyl-L-methionine + phosphate in the intracellular. ATP:L-methionine S-adenosyltransferase (EC 2.5.1.6), encoded by Hore_09860 or MetaCyc_GHB1_1031_MONOMER. KEGG R00177.
- homocysteine zwitterion + betaine ⇌ N,N-dimethylglycine zwitterion + L-methionine zwitterion in the intracellular. Trimethylaminoacetate:L-homosysteine S-methyltransferase (EC 2.1.1.5), encoded by Hore_15360 or Hore_19590. KEGG R02821.
- H2O + L-methionine zwitterion ⇌ NH4(+) + 2-oxobutanoate + methanethiol in the intracellular. L-methionine methanethiol-lyase (deaminating;2-oxobutanoate-forming) (EC 4.4.1.11), encoded by Hore_08000. KEGG R00654.
- H2O + L-cystathionine dizwitterion ⇌ NH4(+) + 2-oxobutanoate + L-cysteine zwitterion in the intracellular. L-cystathionine cysteine-lyase (deaminating; 2-oxobutanoate-forming) (EC 4.4.1.1), encoded by MetaCyc_GHB1_2382_MONOMER. KEGG R01001.
- H(+) + H2O + O-succinyl-L-homoserinate(1-) ⇌ 2 H(+) + NH4(+) + 2-oxobutanoate + succinate(2-) in the intracellular. O-Succinyl-L-homoserine succinate-lyase (deaminating; 2-oxobutanoate-forming) (EC 2.5.1.48, 4.2.99.9), encoded by MetaCyc_GHB1_836_MONOMER. KEGG R00999.
- H2O + L-cystathionine dizwitterion ⇌ homocysteine zwitterion + NH4(+) + pyruvate in the intracellular. L-cystathionine L-homocysteine-lyase (deaminating; pyruvate-forming) (EC 4.4.1.8), encoded by MetaCyc_GHB1_836_MONOMER. KEGG R01286.
- homocysteine zwitterion + 5-methyltetrahydropteroyltri-L-glutamate(4-) ⇌ tetrahydropteroyltri-L-glutamate(4-) + L-methionine zwitterion in the intracellular. 5-Methyltetrahydropteroyltri-L-glutamate:L-homocysteine S-methyltransferase (EC 2.1.1.14), encoded by Hore_15360 or Hore_19590. KEGG R04405.
- H(+) + succinate(2-) + L-cystathionine dizwitterion ⇌ L-cysteine zwitterion + O-succinyl-L-homoserinate(1-) in the intracellular. O-Succinyl-L-homoserine succinate-lyase (adding cysteine) (EC 2.5.1.48, 4.2.99.9), encoded by MetaCyc_GHB1_836_MONOMER. KEGG R03260.
- H(+) + NADH(2-) + 3-mercaptopyruvate ⇌ NAD(+) + 3-Mercaptolactate in the intracellular. 3-Mercaptolactate:NAD+ oxidoreductase (EC 1.1.1.27), encoded by Hore_16140. KEGG R03104.
- S-methyl-5-thio-alpha-D-ribose 1-phosphate(2-) ⇌ S-methyl-5-thio-D-ribulose 1-phosphate(2-) in the intracellular. 5-Methylthio-5-deoxy-D-ribose-1-phosphate ketol-isomerase (EC 5.3.1.23), encoded by Hore_18480 or MetaCyc_GHB1_1913_MONOMER. KEGG R04420.
- 2-oxoglutarate + L-cysteate(1-) ⇌ 3-sulfonatopyruvate(2-) + L-glutamate in the intracellular. L-cysteate:2-oxoglutarate aminotransferase (EC 2.6.1.1), encoded by MetaCyc_GHB1_1201_MONOMER or MetaCyc_GHB1_1204_MONOMER. KEGG R02433.

Genes: Hore_08040, Hore_08680, MetaCyc_GHB1_840_MONOMER, MetaCyc_GHB1_904_MONOMER, Hore_08670, MetaCyc_GHB1_903_MONOMER, Hore_08020, MetaCyc_GHB1_838_MONOMER, Hore_18480, MetaCyc_GHB1_1913_MONOMER, Hore_15360, Hore_19590, MetaCyc_GHB1_1594_MONOMER, Hore_09860, MetaCyc_GHB1_1031_MONOMER, Hore_08000, Hore_23060, MetaCyc_GHB1_2023_MONOMER, MetaCyc_GHB1_2382_MONOMER, Hore_23070, MetaCyc_GHB1_2383_MONOMER, Hore_16330, Hore_16340, Hore_16140, Hore_19560, MetaCyc_GHB1_2022_MONOMER, Hore_19570, MetaCyc_GHB1_2025_MONOMER, MetaCyc_GHB1_1201_MONOMER, MetaCyc_GHB1_1204_MONOMER, MetaCyc_GHB1_836_MONOMER, MetaCyc_GHB1_2181_MONOMER